genome-scale metabolic model for Pseudomonas aeruginosa PAO1 (medeirosfilho1/Integration-paeruginosa): Transport across OM (part 6 of 7)
Organism: Pseudomonas aeruginosa PAO1
442 reactions and 32 genes.

292. Sulfoacetate transport via diffusion (extracellular to periplasm, reversible)
   Sulfoacetate [extracellular] <=> Sulfoacetate [periplasm]
   Genes: oprF
   Note: PROTEIN_ASSOCIATION: OprF
PROTEIN_CLASS: 1.B.6
SOURCE: Curation
DGR: null
DGR_ERROR: null
KEGG: null
METACYC: null
BIGG: null
IMO1056: null
KEGG_PATHWAY: null
METACYC_PATHWAY: null
MODELSEED_PATHWAY: null
REFERENCES: null

293. Molybdate transport via diffusion (extracellular to periplasm, reversible)
   Molybdate [extracellular] <=> Molybdate [periplasm]
   Genes: oprF
   Note: PROTEIN_ASSOCIATION: OprF
PROTEIN_CLASS: 1.B.6
SOURCE: Curation
DGR: null
DGR_ERROR: null
KEGG: null
METACYC: null
BIGG: null
IMO1056: null
KEGG_PATHWAY: null
METACYC_PATHWAY: null
MODELSEED_PATHWAY: null
REFERENCES: null

294. MOPS transport via diffusion (extracellular to periplasm, reversible)
   MOPS [extracellular] <=> MOPS [periplasm]
   Genes: oprF
   Note: PROTEIN_ASSOCIATION: OprF
PROTEIN_CLASS: 1.B.6
SOURCE: Curation
DGR: null
DGR_ERROR: null
KEGG: null
METACYC: null
BIGG: null
IMO1056: null
KEGG_PATHWAY: null
METACYC_PATHWAY: null
MODELSEED_PATHWAY: null
REFERENCES: null

295. Hexanesulfonate transport via diffusion (extracellular to periplasm, reversible)
   hexanesulfonate [extracellular] <=> hexanesulfonate [periplasm]
   Genes: oprF
   Note: PROTEIN_ASSOCIATION: OprF
PROTEIN_CLASS: 1.B.6
SOURCE: Curation
DGR: null
DGR_ERROR: null
KEGG: null
METACYC: null
BIGG: null
IMO1056: null
KEGG_PATHWAY: null
METACYC_PATHWAY: null
MODELSEED_PATHWAY: null
REFERENCES: null

296. Ethanesulfonate transport via diffusion (extracellular to periplasm, reversible)
   ethanesulfonate [extracellular] <=> ethanesulfonate [periplasm]
   Genes: oprF
   Note: PROTEIN_ASSOCIATION: OprF
PROTEIN_CLASS: 1.B.6
SOURCE: Curation
DGR: null
DGR_ERROR: null
KEGG: null
METACYC: null
BIGG: null
IMO1056: null
KEGG_PATHWAY: null
METACYC_PATHWAY: null
MODELSEED_PATHWAY: null
REFERENCES: null

297. Gly-Gln transport via diffusion (extracellular to periplasm, reversible)
   Gly-Gln [extracellular] <=> Gly-Gln [periplasm]
   Genes: (PA0189) or (PA0240) or (oprE) or (oprD) or (PA1025) or (oprF) or (PA2213) or (PA2420) or (PA2760) or (PA3038) or (PA3588) or (PA4137) or (PA4179)
   Note: PROTEIN_ASSOCIATION: OprF or OprD or PA2760 or PA0189 or PA3038 or PA1025 or PA0240 or PA2213 or PA4137 or PA3588 or PA4179 or PA2420 or OprE
PROTEIN_CLASS: 1.B.-
SOURCE: Curation
DGR: null
DGR_ERROR: null
KEGG: null
METACYC: null
BIGG: null
IMO1056: null
KEGG_PATHWAY: null
METACYC_PATHWAY: null
MODELSEED_PATHWAY: null
REFERENCES: null

298. Gly-asn-L transport via diffusion (extracellular to periplasm, reversible)
   gly-asn-L [extracellular] <=> gly-asn-L [periplasm]
   Genes: (PA0189) or (PA0240) or (oprE) or (oprD) or (PA1025) or (oprF) or (PA2213) or (PA2420) or (PA2760) or (PA3038) or (PA3588) or (PA4137) or (PA4179)
   Note: PROTEIN_ASSOCIATION: OprF or OprD or PA2760 or PA0189 or PA3038 or PA1025 or PA0240 or PA2213 or PA4137 or PA3588 or PA4179 or PA2420 or OprE
PROTEIN_CLASS: 1.B.-
SOURCE: Curation
DGR: null
DGR_ERROR: null
KEGG: null
METACYC: null
BIGG: null
IMO1056: null
KEGG_PATHWAY: null
METACYC_PATHWAY: null
MODELSEED_PATHWAY: null
REFERENCES: null

299. Ala-L-Thr-L transport via diffusion (extracellular to periplasm, reversible)
   ala-L-Thr-L [extracellular] <=> ala-L-Thr-L [periplasm]
   Genes: (PA0189) or (PA0240) or (oprE) or (oprD) or (PA1025) or (oprF) or (PA2213) or (PA2420) or (PA2760) or (PA3038) or (PA3588) or (PA4137) or (PA4179)
   Note: PROTEIN_ASSOCIATION: OprF or OprD or PA2760 or PA0189 or PA3038 or PA1025 or PA0240 or PA2213 or PA4137 or PA3588 or PA4179 or PA2420 or OprE
PROTEIN_CLASS: 1.B.-
SOURCE: Curation
DGR: null
DGR_ERROR: null
KEGG: null
METACYC: null
BIGG: null
IMO1056: null
KEGG_PATHWAY: null
METACYC_PATHWAY: null
MODELSEED_PATHWAY: null
REFERENCES: null

300. Ala-Leu transport via diffusion (extracellular to periplasm, reversible)
   Ala-Leu [extracellular] <=> Ala-Leu [periplasm]
   Genes: (PA0189) or (PA0240) or (oprE) or (oprD) or (PA1025) or (oprF) or (PA2213) or (PA2420) or (PA2760) or (PA3038) or (PA3588) or (PA4137) or (PA4179)
   Note: PROTEIN_ASSOCIATION: OprF or OprD or PA2760 or PA0189 or PA3038 or PA1025 or PA0240 or PA2213 or PA4137 or PA3588 or PA4179 or PA2420 or OprE
PROTEIN_CLASS: 1.B.-
SOURCE: Curation
DGR: null
DGR_ERROR: null
KEGG: null
METACYC: null
BIGG: null
IMO1056: null
KEGG_PATHWAY: null
METACYC_PATHWAY: null
MODELSEED_PATHWAY: null
REFERENCES: null

301. Ala-His transport via diffusion (extracellular to periplasm, reversible)
   Ala-His [extracellular] <=> Ala-His [periplasm]
   Genes: (PA0189) or (PA0240) or (oprE) or (oprD) or (PA1025) or (oprF) or (PA2213) or (PA2420) or (PA2760) or (PA3038) or (PA3588) or (PA4137) or (PA4179)
   Note: PROTEIN_ASSOCIATION: OprF or OprD or PA2760 or PA0189 or PA3038 or PA1025 or PA0240 or PA2213 or PA4137 or PA3588 or PA4179 or PA2420 or OprE
PROTEIN_CLASS: 1.B.-
SOURCE: Curation
DGR: null
DGR_ERROR: null
KEGG: null
METACYC: null
BIGG: null
IMO1056: null
KEGG_PATHWAY: null
METACYC_PATHWAY: null
MODELSEED_PATHWAY: null
REFERENCES: null

302. L-alanylglycine transport via diffusion (extracellular to periplasm, reversible)
   L-alanylglycine [extracellular] <=> L-alanylglycine [periplasm]
   Genes: (PA0189) or (PA0240) or (oprE) or (oprD) or (PA1025) or (oprF) or (PA2213) or (PA2420) or (PA2760) or (PA3038) or (PA3588) or (PA4137) or (PA4179)
   Note: PROTEIN_ASSOCIATION: OprF or OprD or PA2760 or PA0189 or PA3038 or PA1025 or PA0240 or PA2213 or PA4137 or PA3588 or PA4179 or PA2420 or OprE
PROTEIN_CLASS: 1.B.-
SOURCE: Curation
DGR: null
DGR_ERROR: null
KEGG: null
METACYC: null
BIGG: null
IMO1056: null
KEGG_PATHWAY: null
METACYC_PATHWAY: null
MODELSEED_PATHWAY: null
REFERENCES: null

303. Ala-L-glu-L transport via diffusion (extracellular to periplasm, reversible)
   ala-L-glu-L [extracellular] <=> ala-L-glu-L [periplasm]
   Genes: (PA0189) or (PA0240) or (oprE) or (oprD) or (PA1025) or (oprF) or (PA2213) or (PA2420) or (PA2760) or (PA3038) or (PA3588) or (PA4137) or (PA4179)
   Note: PROTEIN_ASSOCIATION: OprF or OprD or PA2760 or PA0189 or PA3038 or PA1025 or PA0240 or PA2213 or PA4137 or PA3588 or PA4179 or PA2420 or OprE
PROTEIN_CLASS: 1.B.-
SOURCE: Curation
DGR: null
DGR_ERROR: null
KEGG: null
METACYC: null
BIGG: null
IMO1056: null
KEGG_PATHWAY: null
METACYC_PATHWAY: null
MODELSEED_PATHWAY: null
REFERENCES: null

304. Ala-Gln transport via diffusion (extracellular to periplasm, reversible)
   Ala-Gln [extracellular] <=> Ala-Gln [periplasm]
   Genes: (PA0189) or (PA0240) or (oprE) or (oprD) or (PA1025) or (oprF) or (PA2213) or (PA2420) or (PA2760) or (PA3038) or (PA3588) or (PA4137) or (PA4179)
   Note: PROTEIN_ASSOCIATION: OprF or OprD or PA2760 or PA0189 or PA3038 or PA1025 or PA0240 or PA2213 or PA4137 or PA3588 or PA4179 or PA2420 or OprE
PROTEIN_CLASS: 1.B.-
SOURCE: Curation
DGR: null
DGR_ERROR: null
KEGG: null
METACYC: null
BIGG: null
IMO1056: null
KEGG_PATHWAY: null
METACYC_PATHWAY: null
MODELSEED_PATHWAY: null
REFERENCES: null

305. Gly-pro-L transport via diffusion (extracellular to periplasm, reversible)
   gly-pro-L [extracellular] <=> gly-pro-L [periplasm]
   Genes: (PA0189) or (PA0240) or (oprE) or (oprD) or (PA1025) or (oprF) or (PA2213) or (PA2420) or (PA2760) or (PA3038) or (PA3588) or (PA4137) or (PA4179)
   Note: PROTEIN_ASSOCIATION: OprF or OprD or PA2760 or PA0189 or PA3038 or PA1025 or PA0240 or PA2213 or PA4137 or PA3588 or PA4179 or PA2420 or OprE
PROTEIN_CLASS: 1.B.-
SOURCE: Curation
DGR: null
DGR_ERROR: null
KEGG: null
METACYC: null
BIGG: null
IMO1056: null
KEGG_PATHWAY: null
METACYC_PATHWAY: null
MODELSEED_PATHWAY: null
REFERENCES: null

306. Gly-asp-L transport via diffusion (extracellular to periplasm, reversible)
   gly-asp-L [extracellular] <=> gly-asp-L [periplasm]
   Genes: (PA0189) or (PA0240) or (oprE) or (oprD) or (PA1025) or (oprF) or (PA2213) or (PA2420) or (PA2760) or (PA3038) or (PA3588) or (PA4137) or (PA4179)
   Note: PROTEIN_ASSOCIATION: OprF or OprD or PA2760 or PA0189 or PA3038 or PA1025 or PA0240 or PA2213 or PA4137 or PA3588 or PA4179 or PA2420 or OprE
PROTEIN_CLASS: 1.B.-
SOURCE: Curation
DGR: null
DGR_ERROR: null
KEGG: null
METACYC: null
BIGG: null
IMO1056: null
KEGG_PATHWAY: null
METACYC_PATHWAY: null
MODELSEED_PATHWAY: null
REFERENCES: null

307. Met-L-ala-L transport via diffusion (extracellular to periplasm, reversible)
   met-L-ala-L [extracellular] <=> met-L-ala-L [periplasm]
   Genes: (PA0189) or (PA0240) or (oprE) or (oprD) or (PA1025) or (oprF) or (PA2213) or (PA2420) or (PA2760) or (PA3038) or (PA3588) or (PA4137) or (PA4179)
   Note: PROTEIN_ASSOCIATION: OprF or OprD or PA2760 or PA0189 or PA3038 or PA1025 or PA0240 or PA2213 or PA4137 or PA3588 or PA4179 or PA2420 or OprE
PROTEIN_CLASS: 1.B.-
SOURCE: Curation
DGR: null
DGR_ERROR: null
KEGG: null
METACYC: null
BIGG: null
IMO1056: null
KEGG_PATHWAY: null
METACYC_PATHWAY: null
MODELSEED_PATHWAY: null
REFERENCES: null

308. Gly-Met transport via diffusion (extracellular to periplasm, reversible)
   Gly-Met [extracellular] <=> Gly-Met [periplasm]
   Genes: (PA0189) or (PA0240) or (oprE) or (oprD) or (PA1025) or (oprF) or (PA2213) or (PA2420) or (PA2760) or (PA3038) or (PA3588) or (PA4137) or (PA4179)
   Note: PROTEIN_ASSOCIATION: OprF or OprD or PA2760 or PA0189 or PA3038 or PA1025 or PA0240 or PA2213 or PA4137 or PA3588 or PA4179 or PA2420 or OprE
PROTEIN_CLASS: 1.B.-
SOURCE: Curation
DGR: null
DGR_ERROR: null
KEGG: null
METACYC: null
BIGG: null
IMO1056: null
KEGG_PATHWAY: null
METACYC_PATHWAY: null
MODELSEED_PATHWAY: null
REFERENCES: null

309. Gly-glu-L transport via diffusion (extracellular to periplasm, reversible)
   gly-glu-L [extracellular] <=> gly-glu-L [periplasm]
   Genes: (PA0189) or (PA0240) or (oprE) or (oprD) or (PA1025) or (oprF) or (PA2213) or (PA2420) or (PA2760) or (PA3038) or (PA3588) or (PA4137) or (PA4179) or (opdP)
   Note: PROTEIN_ASSOCIATION: OprF or OprD or PA2760 or PA0189 or PA3038 or PA1025 or PA0240 or PA2213 or PA4137 or PA3588 or PA4179 or PA2420 or OprE or PpdP
PROTEIN_CLASS: 1.B.-
SOURCE: Curation
DGR: null
DGR_ERROR: null
KEGG: null
METACYC: null
BIGG: null
IMO1056: null
KEGG_PATHWAY: null
METACYC_PATHWAY: null
MODELSEED_PATHWAY: null
REFERENCES: null

310. Ala-L-asp-L transport via diffusion (extracellular to periplasm, reversible)
   ala-L-asp-L [extracellular] <=> ala-L-asp-L [periplasm]
   Genes: (PA0189) or (PA0240) or (oprE) or (oprD) or (PA1025) or (oprF) or (PA2213) or (PA2420) or (PA2760) or (PA3038) or (PA3588) or (PA4137) or (PA4179)
   Note: PROTEIN_ASSOCIATION: OprF or OprD or PA2760 or PA0189 or PA3038 or PA1025 or PA0240 or PA2213 or PA4137 or PA3588 or PA4179 or PA2420 or OprE
PROTEIN_CLASS: 1.B.-
SOURCE: Curation
DGR: null
DGR_ERROR: null
KEGG: null
METACYC: null
BIGG: null
IMO1056: null
KEGG_PATHWAY: null
METACYC_PATHWAY: null
MODELSEED_PATHWAY: null
REFERENCES: null

311. Butanesulfonate transport via diffusion (extracellular to periplasm, reversible)
   butanesulfonate [extracellular] <=> butanesulfonate [periplasm]
   Genes: oprF
   Note: PROTEIN_ASSOCIATION: OprF
PROTEIN_CLASS: 1.B.6
SOURCE: Curation
DGR: null
DGR_ERROR: null
KEGG: null
METACYC: null
BIGG: null
IMO1056: null
KEGG_PATHWAY: null
METACYC_PATHWAY: null
MODELSEED_PATHWAY: null
REFERENCES: null

312. Peptide transport via diffusion (extracellular to periplasm, reversible)
   Peptide [extracellular] <=> Peptide [periplasm]
   Genes: (PA0189) or (PA0240) or (oprE) or (oprD) or (PA1025) or (oprF) or (PA2213) or (PA2420) or (PA2760) or (PA3038) or (PA3588) or (PA4137) or (PA4179)
   Note: PROTEIN_ASSOCIATION: OprF or OprD or PA2760 or PA0189 or PA3038 or PA1025 or PA0240 or PA2213 or PA4137 or PA3588 or PA4179 or PA2420 or OprE
PROTEIN_CLASS: 1.B.-
SOURCE: Curation
DGR: null
DGR_ERROR: null
KEGG: null
METACYC: null
BIGG: null
IMO1056: null
KEGG_PATHWAY: null
METACYC_PATHWAY: null
MODELSEED_PATHWAY: null
REFERENCES: null

313. Gly-Cys transport via diffusion (extracellular to periplasm, reversible)
   Gly-Cys [extracellular] <=> Gly-Cys [periplasm]
   Genes: (PA0189) or (PA0240) or (oprE) or (oprD) or (PA1025) or (oprF) or (PA2213) or (PA2420) or (PA2760) or (PA3038) or (PA3588) or (PA4137) or (PA4179)
   Note: PROTEIN_ASSOCIATION: OprF or OprD or PA2760 or PA0189 or PA3038 or PA1025 or PA0240 or PA2213 or PA4137 or PA3588 or PA4179 or PA2420 or OprE
PROTEIN_CLASS: 1.B.-
SOURCE: Curation
DGR: null
DGR_ERROR: null
KEGG: null
METACYC: null
BIGG: null
IMO1056: null
KEGG_PATHWAY: null
METACYC_PATHWAY: null
MODELSEED_PATHWAY: null
REFERENCES: null

314. Gly-Leu transport via diffusion (extracellular to periplasm, reversible)
   Gly-Leu [extracellular] <=> Gly-Leu [periplasm]
   Genes: (PA0189) or (PA0240) or (oprE) or (oprD) or (PA1025) or (oprF) or (PA2213) or (PA2420) or (PA2760) or (PA3038) or (PA3588) or (PA4137) or (PA4179)
   Note: PROTEIN_ASSOCIATION: OprF or OprD or PA2760 or PA0189 or PA3038 or PA1025 or PA0240 or PA2213 or PA4137 or PA3588 or PA4179 or PA2420 or OprE
PROTEIN_CLASS: 1.B.-
SOURCE: Curation
DGR: null
DGR_ERROR: null
KEGG: null
METACYC: null
BIGG: null
IMO1056: null
KEGG_PATHWAY: null
METACYC_PATHWAY: null
MODELSEED_PATHWAY: null
REFERENCES: null

315. Gly-Phe transport via diffusion (extracellular to periplasm, reversible)
   Gly-Phe [extracellular] <=> Gly-Phe [periplasm]
   Genes: (PA0189) or (PA0240) or (oprE) or (oprD) or (PA1025) or (oprF) or (PA2213) or (PA2420) or (PA2760) or (PA3038) or (PA3588) or (PA4137) or (PA4179)
   Note: PROTEIN_ASSOCIATION: OprF or OprD or PA2760 or PA0189 or PA3038 or PA1025 or PA0240 or PA2213 or PA4137 or PA3588 or PA4179 or PA2420 or OprE
PROTEIN_CLASS: 1.B.-
SOURCE: Curation
DGR: null
DGR_ERROR: null
KEGG: null
METACYC: null
BIGG: null
IMO1056: null
KEGG_PATHWAY: null
METACYC_PATHWAY: null
MODELSEED_PATHWAY: null
REFERENCES: null

316. Gly-Tyr transport via diffusion (extracellular to periplasm, reversible)
   Gly-Tyr [extracellular] <=> Gly-Tyr [periplasm]
   Genes: (PA0189) or (PA0240) or (oprE) or (oprD) or (PA1025) or (oprF) or (PA2213) or (PA2420) or (PA2760) or (PA3038) or (PA3588) or (PA4137) or (PA4179)
   Note: PROTEIN_ASSOCIATION: OprF or OprD or PA2760 or PA0189 or PA3038 or PA1025 or PA0240 or PA2213 or PA4137 or PA3588 or PA4179 or PA2420 or OprE
PROTEIN_CLASS: 1.B.-
SOURCE: Curation
DGR: null
DGR_ERROR: null
KEGG: null
METACYC: null
BIGG: null
IMO1056: null
KEGG_PATHWAY: null
METACYC_PATHWAY: null
MODELSEED_PATHWAY: null
REFERENCES: null

317. Methanethiol transport via diffusion (external space to periplasm, reversible)
   MTTL [extracellular] <=> MTTL [periplasm]
   Genes: oprF
   Note: PROTEIN_ASSOCIATION: OprF
PROTEIN_CLASS: 1.B.6
SOURCE: Curation
DGR: null
DGR_ERROR: null
KEGG: null
METACYC: null
BIGG: null
IMO1056: null
KEGG_PATHWAY: null
METACYC_PATHWAY: null
MODELSEED_PATHWAY: null
REFERENCES: null

318. D-Proline transport via diffusion (external space to periplasm, reversible)
   D-Proline [extracellular] <=> D-Proline [periplasm]
   Genes: oprF
   Note: PROTEIN_ASSOCIATION: OprF
PROTEIN_CLASS: 1.B.6
SOURCE: Curation
DGR: null
DGR_ERROR: null
KEGG: null
METACYC: null
BIGG: null
IMO1056: null
KEGG_PATHWAY: null
METACYC_PATHWAY: null
MODELSEED_PATHWAY: null
REFERENCES: null

319. Allophanate transport via diffusion (extracellular to periplasm, reversible)
   Allophanate [extracellular] <=> Allophanate [periplasm]
   Genes: oprF
   Note: PROTEIN_ASSOCIATION: OprF
PROTEIN_CLASS: 1.B.6
SOURCE: Curation
DGR: null
DGR_ERROR: null
KEGG: null
METACYC: null
BIGG: null
IMO1056: null
KEGG_PATHWAY: null
METACYC_PATHWAY: null
MODELSEED_PATHWAY: null
REFERENCES: null

320. Cyanate transport via diffusion (extracellular to periplasm, reversible)
   Cyanate [extracellular] <=> Cyanate [periplasm]
   Genes: oprF
   Note: PROTEIN_ASSOCIATION: OprF
PROTEIN_CLASS: 1.B.6
SOURCE: Curation
DGR: null
DGR_ERROR: null
KEGG: null
METACYC: null
BIGG: null
IMO1056: null
KEGG_PATHWAY: null
METACYC_PATHWAY: null
MODELSEED_PATHWAY: null
REFERENCES: null

321. Chitobiose transport via diffusion (extracellular to periplasm, reversible)
   Chitobiose [extracellular] <=> Chitobiose [periplasm]
   Genes: oprF
   Note: PROTEIN_ASSOCIATION: OprF
PROTEIN_CLASS: 1.B.6
SOURCE: Curation
DGR: null
DGR_ERROR: null
KEGG: null
METACYC: null
BIGG: null
IMO1056: null
KEGG_PATHWAY: null
METACYC_PATHWAY: null
MODELSEED_PATHWAY: null
REFERENCES: null

322. Pseudouridine transport via diffusion (extracellular to periplasm, reversible)
   Pseudouridine [extracellular] <=> Pseudouridine [periplasm]
   Genes: oprF
   Note: PROTEIN_ASSOCIATION: OprF
PROTEIN_CLASS: 1.B.6
SOURCE: Curation
DGR: null
DGR_ERROR: null
KEGG: null
METACYC: null
BIGG: null
IMO1056: null
KEGG_PATHWAY: null
METACYC_PATHWAY: null
MODELSEED_PATHWAY: null
REFERENCES: null

323. Benzoylformate transport via diffusion (extracellular to periplasm, reversible)
   Benzoylformate [extracellular] <=> Benzoylformate [periplasm]
   Genes: oprF
   Note: PROTEIN_ASSOCIATION: OprF
PROTEIN_CLASS: 1.B.6
SOURCE: Curation
DGR: null
DGR_ERROR: null
KEGG: null
METACYC: null
BIGG: null
IMO1056: null
KEGG_PATHWAY: null
METACYC_PATHWAY: null
MODELSEED_PATHWAY: null
REFERENCES: null

324. 5-Methylcytosine transport via diffusion (extracellular to periplasm, reversible)
   5-Methylcytosine [extracellular] <=> 5-Methylcytosine [periplasm]
   Genes: oprF
   Note: PROTEIN_ASSOCIATION: OprF
PROTEIN_CLASS: 1.B.6
SOURCE: Curation
DGR: null
DGR_ERROR: null
KEGG: null
METACYC: null
BIGG: null
IMO1056: null
KEGG_PATHWAY: null
METACYC_PATHWAY: null
MODELSEED_PATHWAY: null
REFERENCES: null

325. 4-Guanidinobutanamide transport via diffusion (extracellular to periplasm, reversible)
   4-Guanidinobutanamide [extracellular] <=> 4-Guanidinobutanamide [periplasm]
   Genes: oprF
   Note: PROTEIN_ASSOCIATION: OprF
PROTEIN_CLASS: 1.B.6
SOURCE: Curation
DGR: null
DGR_ERROR: null
KEGG: null
METACYC: null
BIGG: null
IMO1056: null
KEGG_PATHWAY: null
METACYC_PATHWAY: null
MODELSEED_PATHWAY: null
REFERENCES: null

326. 4-Nitrophenyl phosphate transport via diffusion (extracellular to periplasm, reversible)
   4-Nitrophenyl phosphate [extracellular] <=> 4-Nitrophenyl phosphate [periplasm]
   Genes: oprF
   Note: PROTEIN_ASSOCIATION: OprF
PROTEIN_CLASS: 1.B.6
SOURCE: Curation
DGR: null
DGR_ERROR: null
KEGG: null
METACYC: null
BIGG: null
IMO1056: null
KEGG_PATHWAY: null
METACYC_PATHWAY: null
MODELSEED_PATHWAY: null
REFERENCES: null

327. Benzamide transport via diffusion (extracellular to periplasm, reversible)
   Benzamide [extracellular] <=> Benzamide [periplasm]
   Genes: oprF
   Note: PROTEIN_ASSOCIATION: OprF
PROTEIN_CLASS: 1.B.6
SOURCE: Curation
DGR: null
DGR_ERROR: null
KEGG: null
METACYC: null
BIGG: null
IMO1056: null
KEGG_PATHWAY: null
METACYC_PATHWAY: null
MODELSEED_PATHWAY: null
REFERENCES: null

328. Niacin transport via diffusion (extracellular to periplasm, reversible)
   Niacin [extracellular] <=> Niacin [periplasm]
   Genes: oprF
   Note: PROTEIN_ASSOCIATION: OprF
PROTEIN_CLASS: 1.B.6
SOURCE: Curation
DGR: null
DGR_ERROR: null
KEGG: null
METACYC: null
BIGG: null
IMO1056: null
KEGG_PATHWAY: null
METACYC_PATHWAY: null
MODELSEED_PATHWAY: null
REFERENCES: null

329. Phosphoenolpyruvatetransport via diffusion (extracellular to periplasm, reversible)
   Phosphoenolpyruvate [extracellular] <=> Phosphoenolpyruvate [periplasm]
   Genes: oprF
   Note: PROTEIN_ASSOCIATION: OprF
PROTEIN_CLASS: 1.B.6
SOURCE: Curation
DGR: null
DGR_ERROR: null
KEGG: null
METACYC: null
BIGG: null
IMO1056: null
KEGG_PATHWAY: null
METACYC_PATHWAY: null
MODELSEED_PATHWAY: null
REFERENCES: null

330. 2-Oxobutyratetransport via diffusion (extracellular to periplasm, reversible)
   2-Oxobutyrate [extracellular] <=> 2-Oxobutyrate [periplasm]
   Genes: oprF
   Note: PROTEIN_ASSOCIATION: OprF
PROTEIN_CLASS: 1.B.6
SOURCE: Curation
DGR: null
DGR_ERROR: null
KEGG: null
METACYC: null
BIGG: null
IMO1056: null
KEGG_PATHWAY: null
METACYC_PATHWAY: null
MODELSEED_PATHWAY: null
REFERENCES: null

331. Glycerone-phosphatetransport via diffusion (extracellular to periplasm, reversible)
   Glycerone-phosphate [extracellular] <=> Glycerone-phosphate [periplasm]
   Genes: oprF
   Note: PROTEIN_ASSOCIATION: OprF
PROTEIN_CLASS: 1.B.6
SOURCE: Curation
DGR: null
DGR_ERROR: null
KEGG: null
METACYC: null
BIGG: null
IMO1056: null
KEGG_PATHWAY: null
METACYC_PATHWAY: null
MODELSEED_PATHWAY: null
REFERENCES: null

332. Homocysteinetransport via diffusion (extracellular to periplasm, reversible)
   Homocysteine [extracellular] <=> Homocysteine [periplasm]
   Genes: oprF
   Note: PROTEIN_ASSOCIATION: OprF
PROTEIN_CLASS: 1.B.6
SOURCE: Curation
DGR: null
DGR_ERROR: null
KEGG: null
METACYC: null
BIGG: null
IMO1056: null
KEGG_PATHWAY: null
METACYC_PATHWAY: null
MODELSEED_PATHWAY: null
REFERENCES: null

333. 5-Methylthioadenosinetransport via diffusion (extracellular to periplasm, reversible)
   5-Methylthioadenosine [extracellular] <=> 5-Methylthioadenosine [periplasm]
   Genes: oprF
   Note: PROTEIN_ASSOCIATION: OprF
PROTEIN_CLASS: 1.B.6
SOURCE: Curation
DGR: null
DGR_ERROR: null
KEGG: null
METACYC: null
BIGG: null
IMO1056: null
KEGG_PATHWAY: null
METACYC_PATHWAY: null
MODELSEED_PATHWAY: null
REFERENCES: null

334. Hydroxylaminetransport via diffusion (extracellular to periplasm, reversible)
   Hydroxylamine [extracellular] <=> Hydroxylamine [periplasm]
   Genes: oprF
   Note: PROTEIN_ASSOCIATION: OprF
PROTEIN_CLASS: 1.B.6
SOURCE: Curation
DGR: null
DGR_ERROR: null
KEGG: null
METACYC: null
BIGG: null
IMO1056: null
KEGG_PATHWAY: null
METACYC_PATHWAY: null
MODELSEED_PATHWAY: null
REFERENCES: null

335. 3-Phosphoglyceratetransport via diffusion (extracellular to periplasm, reversible)
   3-Phosphoglycerate [extracellular] <=> 3-Phosphoglycerate [periplasm]
   Genes: oprF
   Note: PROTEIN_ASSOCIATION: OprF
PROTEIN_CLASS: 1.B.6
SOURCE: Curation
DGR: null
DGR_ERROR: null
KEGG: null
METACYC: null
BIGG: null
IMO1056: null
KEGG_PATHWAY: null
METACYC_PATHWAY: null
MODELSEED_PATHWAY: null
REFERENCES: null

336. Sarcosinetransport via diffusion (extracellular to periplasm, reversible)
   Sarcosine [extracellular] <=> Sarcosine [periplasm]
   Genes: oprF
   Note: PROTEIN_ASSOCIATION: OprF
PROTEIN_CLASS: 1.B.6
SOURCE: Curation
DGR: null
DGR_ERROR: null
KEGG: null
METACYC: null
BIGG: null
IMO1056: null
KEGG_PATHWAY: null
METACYC_PATHWAY: null
MODELSEED_PATHWAY: null
REFERENCES: null

337. Lipoamidetransport via diffusion (extracellular to periplasm, reversible)
   Lipoamide [extracellular] <=> Lipoamide [periplasm]
   Genes: oprF
   Note: PROTEIN_ASSOCIATION: OprF
PROTEIN_CLASS: 1.B.6
SOURCE: Curation
DGR: null
DGR_ERROR: null
KEGG: null
METACYC: null
BIGG: null
IMO1056: null
KEGG_PATHWAY: null
METACYC_PATHWAY: null
MODELSEED_PATHWAY: null
REFERENCES: null

338. Glycolaldehydetransport via diffusion (extracellular to periplasm, reversible)
   Glycolaldehyde [extracellular] <=> Glycolaldehyde [periplasm]
   Genes: oprF
   Note: PROTEIN_ASSOCIATION: OprF
PROTEIN_CLASS: 1.B.6
SOURCE: Curation
DGR: null
DGR_ERROR: null
KEGG: null
METACYC: null
BIGG: null
IMO1056: null
KEGG_PATHWAY: null
METACYC_PATHWAY: null
MODELSEED_PATHWAY: null
REFERENCES: null

339. Citrullinetransport via diffusion (extracellular to periplasm, reversible)
   Citrulline [extracellular] <=> Citrulline [periplasm]
   Genes: oprF
   Note: PROTEIN_ASSOCIATION: OprF
PROTEIN_CLASS: 1.B.6
SOURCE: Curation
DGR: null
DGR_ERROR: null
KEGG: null
METACYC: null
BIGG: null
IMO1056: null
KEGG_PATHWAY: null
METACYC_PATHWAY: null
MODELSEED_PATHWAY: null
REFERENCES: null

340. 6-Phospho-D-gluconatetransport via diffusion (extracellular to periplasm, reversible)
   6-Phospho-D-gluconate [extracellular] <=> 6-Phospho-D-gluconate [periplasm]
   Genes: oprF
   Note: PROTEIN_ASSOCIATION: OprF
PROTEIN_CLASS: 1.B.6
SOURCE: Curation
DGR: null
DGR_ERROR: null
KEGG: null
METACYC: null
BIGG: null
IMO1056: null
KEGG_PATHWAY: null
METACYC_PATHWAY: null
MODELSEED_PATHWAY: null
REFERENCES: null

341. Phosphoethanolaminetransport via diffusion (extracellular to periplasm, reversible)
   Phosphoethanolamine [extracellular] <=> Phosphoethanolamine [periplasm]
   Genes: oprF
   Note: PROTEIN_ASSOCIATION: OprF
PROTEIN_CLASS: 1.B.6
SOURCE: Curation
DGR: null
DGR_ERROR: null
KEGG: null
METACYC: null
BIGG: null
IMO1056: null
KEGG_PATHWAY: null
METACYC_PATHWAY: null
MODELSEED_PATHWAY: null
REFERENCES: null

342. Uratetransport via diffusion (extracellular to periplasm, reversible)
   Urate [extracellular] <=> Urate [periplasm]
   Genes: oprF
   Note: PROTEIN_ASSOCIATION: OprF
PROTEIN_CLASS: 1.B.6
SOURCE: Curation
DGR: null
DGR_ERROR: null
KEGG: null
METACYC: null
BIGG: null
IMO1056: null
KEGG_PATHWAY: null
METACYC_PATHWAY: null
MODELSEED_PATHWAY: null
REFERENCES: null

343. Histaminetransport via diffusion (extracellular to periplasm, reversible)
   Histamine [extracellular] <=> Histamine [periplasm]
   Genes: oprF
   Note: PROTEIN_ASSOCIATION: OprF
PROTEIN_CLASS: 1.B.6
SOURCE: Curation
DGR: null
DGR_ERROR: null
KEGG: null
METACYC: null
BIGG: null
IMO1056: null
KEGG_PATHWAY: null
METACYC_PATHWAY: null
MODELSEED_PATHWAY: null
REFERENCES: null

344. 5-Aminopentanoatetransport via diffusion (extracellular to periplasm, reversible)
   5-Aminopentanoate [extracellular] <=> 5-Aminopentanoate [periplasm]
   Genes: oprF
   Note: PROTEIN_ASSOCIATION: OprF
PROTEIN_CLASS: 1.B.6
SOURCE: Curation
DGR: null
DGR_ERROR: null
KEGG: null
METACYC: null
BIGG: null
IMO1056: null
KEGG_PATHWAY: null
METACYC_PATHWAY: null
MODELSEED_PATHWAY: null
REFERENCES: null

345. Glutaric acidtransport via diffusion (extracellular to periplasm, reversible)
   Glutarate [extracellular] <=> Glutarate [periplasm]
   Genes: oprF
   Note: PROTEIN_ASSOCIATION: OprF
PROTEIN_CLASS: 1.B.6
SOURCE: Curation
DGR: null
DGR_ERROR: null
KEGG: null
METACYC: null
BIGG: null
IMO1056: null
KEGG_PATHWAY: null
METACYC_PATHWAY: null
MODELSEED_PATHWAY: null
REFERENCES: null

346. Itaconatetransport via diffusion (extracellular to periplasm, reversible)
   Itaconate [extracellular] <=> Itaconate [periplasm]
   Genes: oprF
   Note: PROTEIN_ASSOCIATION: OprF
PROTEIN_CLASS: 1.B.6
SOURCE: Curation
DGR: null
DGR_ERROR: null
KEGG: null
METACYC: null
BIGG: null
IMO1056: null
KEGG_PATHWAY: null
METACYC_PATHWAY: null
MODELSEED_PATHWAY: null
REFERENCES: null

347. Propenoatetransport via diffusion (extracellular to periplasm, reversible)
   Acrylate [extracellular] <=> Acrylate [periplasm]
   Genes: oprF
   Note: PROTEIN_ASSOCIATION: OprF
PROTEIN_CLASS: 1.B.6
SOURCE: Curation
DGR: null
DGR_ERROR: null
KEGG: null
METACYC: null
BIGG: null
IMO1056: null
KEGG_PATHWAY: null
METACYC_PATHWAY: null
MODELSEED_PATHWAY: null
REFERENCES: null

348. Hypotaurinetransport via diffusion (extracellular to periplasm, reversible)
   Hypotaurine [extracellular] <=> Hypotaurine [periplasm]
   Genes: oprF
   Note: PROTEIN_ASSOCIATION: OprF
PROTEIN_CLASS: 1.B.6
SOURCE: Curation
DGR: null
DGR_ERROR: null
KEGG: null
METACYC: null
BIGG: null
IMO1056: null
KEGG_PATHWAY: null
METACYC_PATHWAY: null
MODELSEED_PATHWAY: null
REFERENCES: null

349. Cystathioninetransport via diffusion (extracellular to periplasm, reversible)
   Cystathionine [extracellular] <=> Cystathionine [periplasm]
   Genes: oprF
   Note: PROTEIN_ASSOCIATION: OprF
PROTEIN_CLASS: 1.B.6
SOURCE: Curation
DGR: null
DGR_ERROR: null
KEGG: null
METACYC: null
BIGG: null
IMO1056: null
KEGG_PATHWAY: null
METACYC_PATHWAY: null
MODELSEED_PATHWAY: null
REFERENCES: null

350. Phosphocholinetransport via diffusion (extracellular to periplasm, reversible)
   Phosphocholine [extracellular] <=> Phosphocholine [periplasm]
   Genes: oprF
   Note: PROTEIN_ASSOCIATION: OprF
PROTEIN_CLASS: 1.B.6
SOURCE: Curation
DGR: null
DGR_ERROR: null
KEGG: null
METACYC: null
BIGG: null
IMO1056: null
KEGG_PATHWAY: null
METACYC_PATHWAY: null
MODELSEED_PATHWAY: null
REFERENCES: null

351. 3-Sulfinoalaninetransport via diffusion (extracellular to periplasm, reversible)
   3-Sulfinoalanine [extracellular] <=> 3-Sulfinoalanine [periplasm]
   Genes: oprF
   Note: PROTEIN_ASSOCIATION: OprF
PROTEIN_CLASS: 1.B.6
SOURCE: Curation
DGR: null
DGR_ERROR: null
KEGG: null
METACYC: null
BIGG: null
IMO1056: null
KEGG_PATHWAY: null
METACYC_PATHWAY: null
MODELSEED_PATHWAY: null
REFERENCES: null

352. N-Acetyl-L-glutamatetransport via diffusion (extracellular to periplasm, reversible)
   N-Acetyl-L-glutamate [extracellular] <=> N-Acetyl-L-glutamate [periplasm]
   Genes: oprF
   Note: PROTEIN_ASSOCIATION: OprF
PROTEIN_CLASS: 1.B.6
SOURCE: Curation
DGR: null
DGR_ERROR: null
KEGG: null
METACYC: null
BIGG: null
IMO1056: null
KEGG_PATHWAY: null
METACYC_PATHWAY: null
MODELSEED_PATHWAY: null
REFERENCES: null

353. 2-Phospho-D-glyceratetransport via diffusion (extracellular to periplasm, reversible)
   2-Phospho-D-glycerate [extracellular] <=> 2-Phospho-D-glycerate [periplasm]
   Genes: oprF
   Note: PROTEIN_ASSOCIATION: OprF
PROTEIN_CLASS: 1.B.6
SOURCE: Curation
DGR: null
DGR_ERROR: null
KEGG: null
METACYC: null
BIGG: null
IMO1056: null
KEGG_PATHWAY: null
METACYC_PATHWAY: null
MODELSEED_PATHWAY: null
REFERENCES: null

354. D-Mannose1-phosphatetransport via diffusion (extracellular to periplasm, reversible)
   D-Mannose1-phosphate [extracellular] <=> D-Mannose1-phosphate [periplasm]
   Genes: oprF
   Note: PROTEIN_ASSOCIATION: OprF
PROTEIN_CLASS: 1.B.6
SOURCE: Curation
DGR: null
DGR_ERROR: null
KEGG: null
METACYC: null
BIGG: null
IMO1056: null
KEGG_PATHWAY: null
METACYC_PATHWAY: null
MODELSEED_PATHWAY: null
REFERENCES: null

355. 4-Hydroxyphenylacetatetransport via diffusion (extracellular to periplasm, reversible)
   4-Hydroxyphenylacetate [extracellular] <=> 4-Hydroxyphenylacetate [periplasm]
   Genes: oprF
   Note: PROTEIN_ASSOCIATION: OprF
PROTEIN_CLASS: 1.B.6
SOURCE: Curation
DGR: null
DGR_ERROR: null
KEGG: null
METACYC: null
BIGG: null
IMO1056: null
KEGG_PATHWAY: null
METACYC_PATHWAY: null
MODELSEED_PATHWAY: null
REFERENCES: null

356. PNPtransport via diffusion (extracellular to periplasm, reversible)
   PNP [extracellular] <=> PNP [periplasm]
   Genes: oprF
   Note: PROTEIN_ASSOCIATION: OprF
PROTEIN_CLASS: 1.B.6
SOURCE: Curation
DGR: null
DGR_ERROR: null
KEGG: null
METACYC: null
BIGG: null
IMO1056: null
KEGG_PATHWAY: null
METACYC_PATHWAY: null
MODELSEED_PATHWAY: null
REFERENCES: null

357. 3',5'-Cyclic_CMPtransport via diffusion (extracellular to periplasm, reversible)
   3',5'-Cyclic CMP [extracellular] <=> 3',5'-Cyclic CMP [periplasm]
   Genes: oprF
   Note: PROTEIN_ASSOCIATION: OprF
PROTEIN_CLASS: 1.B.6
SOURCE: Curation
DGR: null
DGR_ERROR: null
KEGG: null
METACYC: null
BIGG: null
IMO1056: null
KEGG_PATHWAY: null
METACYC_PATHWAY: null
MODELSEED_PATHWAY: null
REFERENCES: null

358. CGMPtransport via diffusion (extracellular to periplasm, reversible)
   cGMP [extracellular] <=> cGMP [periplasm]
   Genes: oprF
   Note: PROTEIN_ASSOCIATION: OprF
PROTEIN_CLASS: 1.B.6
SOURCE: Curation
DGR: null
DGR_ERROR: null
KEGG: null
METACYC: null
BIGG: null
IMO1056: null
KEGG_PATHWAY: null
METACYC_PATHWAY: null
MODELSEED_PATHWAY: null
REFERENCES: null

359. AMP 2'-phosphatetransport via diffusion (extracellular to periplasm, reversible)
   AMP 2'-phosphate [extracellular] <=> AMP 2'-phosphate [periplasm]
   Genes: oprF
   Note: PROTEIN_ASSOCIATION: OprF
PROTEIN_CLASS: 1.B.6
SOURCE: Curation
DGR: null
DGR_ERROR: null
KEGG: null
METACYC: null
BIGG: null
IMO1056: null
KEGG_PATHWAY: null
METACYC_PATHWAY: null
MODELSEED_PATHWAY: null
REFERENCES: null

360. 2-Phosphoglycolatetransport via diffusion (extracellular to periplasm, reversible)
   2-Phosphoglycolate [extracellular] <=> 2-Phosphoglycolate [periplasm]
   Genes: oprF
   Note: PROTEIN_ASSOCIATION: OprF
PROTEIN_CLASS: 1.B.6
SOURCE: Curation
DGR: null
DGR_ERROR: null
KEGG: null
METACYC: null
BIGG: null
IMO1056: null
KEGG_PATHWAY: null
METACYC_PATHWAY: null
MODELSEED_PATHWAY: null
REFERENCES: null

361. Dimethylglycinetransport via diffusion (extracellular to periplasm, reversible)
   Dimethylglycine [extracellular] <=> Dimethylglycine [periplasm]
   Genes: oprF
   Note: PROTEIN_ASSOCIATION: OprF
PROTEIN_CLASS: 1.B.6
SOURCE: Curation
DGR: null
DGR_ERROR: null
KEGG: null
METACYC: null
BIGG: null
IMO1056: null
KEGG_PATHWAY: null
METACYC_PATHWAY: null
MODELSEED_PATHWAY: null
REFERENCES: null

362. Trans-4-Hydroxy-L-prolinetransport via diffusion (extracellular to periplasm, reversible)
   trans-4-Hydroxy-L-proline [extracellular] <=> trans-4-Hydroxy-L-proline [periplasm]
   Genes: oprF
   Note: PROTEIN_ASSOCIATION: OprF
PROTEIN_CLASS: 1.B.6
SOURCE: Curation
DGR: null
DGR_ERROR: null
KEGG: null
METACYC: null
BIGG: null
IMO1056: null
KEGG_PATHWAY: null
METACYC_PATHWAY: null
MODELSEED_PATHWAY: null
REFERENCES: null

363. 2-Methyl-S-3-hydroxy-propanoatetransport via diffusion (extracellular to periplasm, reversible)
   3-Hydroxyisobutyrate [extracellular] <=> 3-Hydroxyisobutyrate [periplasm]
   Genes: oprF
   Note: PROTEIN_ASSOCIATION: OprF
PROTEIN_CLASS: 1.B.6
SOURCE: Curation
DGR: null
DGR_ERROR: null
KEGG: null
METACYC: null
BIGG: null
IMO1056: null
KEGG_PATHWAY: null
METACYC_PATHWAY: null
MODELSEED_PATHWAY: null
REFERENCES: null

364. Cysteaminetransport via diffusion (extracellular to periplasm, reversible)
   Cysteamine [extracellular] <=> Cysteamine [periplasm]
   Genes: oprF
   Note: PROTEIN_ASSOCIATION: OprF
PROTEIN_CLASS: 1.B.6
SOURCE: Curation
DGR: null
DGR_ERROR: null
KEGG: null
METACYC: null
BIGG: null
IMO1056: null
KEGG_PATHWAY: null
METACYC_PATHWAY: null
MODELSEED_PATHWAY: null
REFERENCES: null